Cardiolipin Biosynthesis CL(14:0(3-OH)/16:0/14:0(3-OH)/16:0) (SMP0672928)

Organism: Aeromonas media WS
Category: Metabolite Pathway / Metabolic
Propagated by homology from SMP0631217

Summary:
Phospholipids are membrane components in E. coli. The major phospholipids of E. coli are phosphatidylethanolamine, phosphatidylglycerol, and cardiolipin. All phospholipids contain sn-glycerol-3-phosphate esterified with fatty acids at the sn-1 and sn-2 positions. The reaction starts from a glycerone phosphate (dihydroxyacetone phosphate) produced in glycolysis. The glycerone phosphate is transformed into an sn-glycerol 3-phosphate (glycerol 3 phosphate) by NADPH-driven glycerol-3-phosphate dehydrogenase. sn-Glycerol 3-phosphate is transformed to a 1-acyl-sn-glycerol 3-phosphate (lysophosphatidic acid). This can be achieved by an sn-glycerol-3-phosphate acyltransferase that interacts either with a long-chain acyl-CoA or with an acyl-[acp]. The 1-acyl-sn-glycerol 3-phosphate is transformed into a 1,2-diacyl-sn-glycerol 3-phosphate (phosphatidic acid) through a 1-acylglycerol-3-phosphate O-acyltransferase. This compound is then converted into a CPD-diacylglycerol through a CTP phosphatidate cytididyltransferase. CPD-diacylglycerol can be transformed either into an L-1-phosphatidylserine or an L-1-phosphatidylglycerol-phosphate through a phosphatidylserine synthase or a phosphatidylglycerophosphate synthase, respectively. The L-1-phosphatidylserine transforms into L-1-phosphatidylethanolamine through a phosphatidylserine decarboxylase. On the other hand, L-1-phosphatidylglycerol-phosphate gets transformed into an L-1-phosphatidyl-glycerol through a phosphatidylglycerophosphatase. These 2 products combine to produce a cardiolipin and an ethanolamine. The L-1 phosphatidyl-glycerol can also interact with cardiolipin synthase resulting in a glycerol and a cardiolipin.